One subsystem of AGORA2 Staphylococcus aureus subsp aureus M899, a genome-scale metabolic model of Staphylococcus aureus subsp aureus M899, version 2.01: 4 reactions and 4 genes.

1. Adenine Phosphoribosyltransferase, EC 2.4.2.7, 2.4.2.8
   Adenine + 5-Phospho-alpha-D-ribose 1-diphosphate -> AMP + Diphosphate  (cytosol)
   Genes: SAWG_RS13745

2. Guanine Phosphoribosyltransferase, EC 2.4.2.22, 2.4.2.7, 2.4.2.8
   Guanine + 5-Phospho-alpha-D-ribose 1-diphosphate -> GMP + Diphosphate  (cytosol)
   Genes: SAWG_RS08385

3. Hypoxanthine Phosphoribosyltransferase (Hypoxanthine), EC 2.4.2.8
   Hypoxanthine + 5-Phospho-alpha-D-ribose 1-diphosphate -> IMP + Diphosphate  (cytosol)
   Genes: SAWG_RS08385

4. uracil phosphoribosyltransferase, EC 2.4.2.9
   5-Phospho-alpha-D-ribose 1-diphosphate + uracil -> Diphosphate + UMP  (cytosol)
   Genes: (SAWG_RS16350 or SAWG_RS11495) and SAWG_RS11495

Genes: SAWG_RS13745, SAWG_RS08385, SAWG_RS16350, SAWG_RS11495

Subsystem: Nucleotide salvage pathway